GCA_000742135.1 (dienerlab/2026_strain_course): (-)-dehydrodiconiferyl alcohol degradation
Organism: an organism or community that the file does not name
5 reactions and 16 genes.

reaction | equation | compartment | EC | gene rule | PMID
Benzaldehyde:NAD+ oxidoreductase | H2O + NAD + Benzaldehyde ⇌ 2 H+ + NADH + Benzoate | cytosol | 1.2.1.29 | KN046818_1_1071 or KN046818_1_1491 or KN046818_1_1497 or KN046818_1_1904 or KN046818_1_1952 or KN046818_1_2089 or KN046818_1_2340 or KN046818_1_2345 or KN046818_1_3190 or KN046818_1_389 or KN046818_1_706 | -
Gentisate aldehyde:NAD+ oxidoreductase | H2O + NAD + Gentisate aldehyde ⇌ 2 H+ + NADH + Gentisate | cytosol | 1.2.1.29 | KN046818_1_1071 or KN046818_1_1491 or KN046818_1_1497 or KN046818_1_1904 or KN046818_1_1952 or KN046818_1_2089 or KN046818_1_2340 or KN046818_1_2345 or KN046818_1_3190 or KN046818_1_389 or KN046818_1_706 | -
4-Hydroxyphenylacetaldehyde:NAD+ oxidoreductase | H2O + NAD + 4-Hydroxyphenylacetaldehyde ⇌ 2 H+ + NADH + 4-Hydroxyphenylacetate | cytosol | 1.2.1.5 | KN046818_1_1071 or KN046818_1_1491 or KN046818_1_1497 or KN046818_1_1904 or KN046818_1_1952 or KN046818_1_2089 or KN046818_1_2340 or KN046818_1_2345 or KN046818_1_3190 or KN046818_1_389 or KN046818_1_706 | -
3,4-Dihydroxyphenylacetaldehyde:NAD+ oxidoreductase | H2O + NAD + Protocatechuatealdehyde ⇌ 2 H+ + NADH + Homoprotocatechuate | cytosol | 1.2.1.3 | KN046818_1_1027 or KN046818_1_1071 or KN046818_1_1491 or KN046818_1_1497 or KN046818_1_1904 or KN046818_1_1952 or KN046818_1_2089 or KN046818_1_2340 or KN046818_1_2345 or KN046818_1_2583 or KN046818_1_3190 or KN046818_1_3591 or KN046818_1_374 or KN046818_1_389 or KN046818_1_706 or KN046818_1_84 | -
p-cumic aldehyde:NAD+ oxidoreductase | H2O + NAD + Cuminaldehyde ⇌ 2 H+ + NADH + p-Cumate | cytosol | 1.2.1.29 | KN046818_1_1071 or KN046818_1_1491 or KN046818_1_1497 or KN046818_1_1904 or KN046818_1_1952 or KN046818_1_2089 or KN046818_1_2340 or KN046818_1_2345 or KN046818_1_3190 or KN046818_1_389 or KN046818_1_706 | -

Genes: KN046818_1_1071, KN046818_1_1491, KN046818_1_1497, KN046818_1_1904, KN046818_1_1952, KN046818_1_2089, KN046818_1_2340, KN046818_1_2345, KN046818_1_3190, KN046818_1_389, KN046818_1_706, KN046818_1_1027, KN046818_1_2583, KN046818_1_3591, KN046818_1_374, KN046818_1_84